One subsystem of 28137.14 (emmamglass/PATHGENN), a genome-scale metabolic model of Prevotella veroralis: 3 reactions and 7 genes.
The model file names no subsystems; reactions are grouped by the subsystem or pathway that their identifiers have in BiGG, VMH, KEGG or MetaCyc, so a group may be only a fragment of its pathway.
Gene identifiers with a prefix, such as poc:NCTC13071_01506, appear to be sequence matches in KEGG and can belong to other species.

1. Digalactosyl-diacylglycerol galactohydrolase, EC 3.2.1.22
   2,3-Di-O-acyl-1-O-(6-O-alpha-D-galactosyl-beta-D-galactosyl)-D- glycerol + H2O ⇌ MGDG + alpha-D-Galactose  (cytosol)
   Genes: poc:NCTC13071_01506 or rdp:RD2015_1133 or pfus:ADJ77_07260

2. Phosphatidylglycerol:Membrane-Derived-Oligosaccharide-D-Glucose Glycerophosphotransferase, EC 2.7.8.20
   Diglucosyl-diacylglycerol + Phosphatidylglycerol ⇌ Glycerophosphoglycoglycerolipid + 1,2-Diacyl-sn-glycerol  (cytosol)
   Genes: pcx:LPB68_13495 or emar:D1013_12115

3. ATP:1,2-diacylglycerol 3-phosphotransferase, EC 2.7.1.107
   ATP + 1,2-Diacyl-sn-glycerol ⇌ ADP + H+ + 1,2-diacyl-sn-glycerol 3-phosphate  (cytosol)
   Genes: pfus:ADJ77_02965 or bfb:VU15_04370

Genes: poc:NCTC13071_01506, rdp:RD2015_1133, pfus:ADJ77_07260, pcx:LPB68_13495, emar:D1013_12115, pfus:ADJ77_02965, bfb:VU15_04370

Subsystem: Glycerolipid metabolism